# Ribosome biogenesis in eukaryotes - Halomicrobium mukohataei JP60
KEGG pathway halz03008
Organism: Halomicrobium mukohataei JP60 (Prokaryotes > Archaea > Methanobacteriota > Halomicrobium)
Genes are placed on KEGG's reference pathway by orthology. The organism may not use every step.
Class: Genetic Information Processing > Translation

Genes
* E5139_01685: RNA-protein complex protein Nop10 [K11130]
* E5139_12300: ribonuclease P protein component 1 [K03538; EC 3.1.26.5]
* E5139_15130: ribonuclease P [K03537; EC 3.1.26.5]
* E5139_15115: ribonuclease P [K03539; EC 3.1.26.5]
* E5139_05865: GTP-binding protein [K06943]
* E5139_09165: hypothetical protein [K07562]
* E5139_09335: translation initiation factor IF-6 [K03264]
* E5139_15140: ribosome assembly factor SBDS [K14574]
* E5139_15000: adenylate kinase [K18532; EC 2.7.4.3]
* E5139_06685: serine protein kinase RIO [K07178; EC 2.7.11.1]
* E5139_04275: serine/threonine protein phosphatase [K07179; EC 2.7.11.1]
